# Metabolic pathways - Corynebacterium epidermidicanis (part 4 of 6)
KEGG pathway cei01100
Organism: Corynebacterium epidermidicanis (Prokaryotes > Bacteria > Actinomycetota > Corynebacterium)
Genes are placed on KEGG's reference pathway by orthology. The organism may not use every step.

Phenylacetate degradation, phenylaxetate => acetyl-CoA/succinyl-CoA (module M00878, partly present):
4. 2-Oxepin-2(3H)-ylideneacetyl-CoA <=> 3-Oxo-5,6-dehydrosuberyl-CoA semialdehyde. 2-Oxepin-2(3H)-ylideneacetyl-CoA + H2O <=> 3-Oxo-5,6-dehydrosuberyl-CoA semialdehyde (R09836, EC 3.3.2.12). Catalysed by oxepin-CoA hydrolase / 3-oxo-5,6-dehydrosuberyl-CoA semialdehyde dehydrogenase: paaZ (CEPID_12260).
5. 3-Oxo-5,6-dehydrosuberyl-CoA semialdehyde <=> 3-Oxo-5,6-dehydrosuberyl-CoA. 3-Oxo-5,6-dehydrosuberyl-CoA semialdehyde + NADP+ + H2O <=> 3-Oxo-5,6-dehydrosuberyl-CoA + NADPH + H+ (R09820, EC 1.2.1.91). Catalysed by oxepin-CoA hydrolase / 3-oxo-5,6-dehydrosuberyl-CoA semialdehyde dehydrogenase: paaZ.
6. 3-Oxo-5,6-dehydrosuberyl-CoA <=> 5-Carboxy-2-pentenoyl-CoA. Reaction R09839. No gene is listed for this step.
7. 5-Carboxy-2-pentenoyl-CoA <=> (3S)-3-Hydroxyadipyl-CoA. 5-Carboxy-2-pentenoyl-CoA + H2O <=> (3S)-3-Hydroxyadipyl-CoA (R06942, EC 4.2.1.17). Catalysed by enoyl-CoA hydratase: echA8 (CEPID_11440).
8. (3S)-3-Hydroxyadipyl-CoA <=> 3-Oxoadipyl-CoA. (3S)-3-Hydroxyadipyl-CoA + NAD+ <=> 3-Oxoadipyl-CoA + NADH + H+ (R06941, EC 1.1.1.157). Catalysed by 3-hydroxybutyryl-CoA dehydrogenase: CEPID_12230.
9. 3-Oxoadipyl-CoA <=> Succinyl-CoA. Reaction R00829. No gene is listed for this step.

Thiamine biosynthesis, prokaryotes, AIR (+ DXP/glycine) => TMP/TPP (module M00895, partly present):
1. Sulfur-carrier protein <=> Adenylyl-[sulfur-carrier protein]. Reaction R07459. No gene is listed for this step.
2. Adenylyl-[sulfur-carrier protein] <=> Thiocarboxy-[sulfur-carrier protein]. Reaction R07461. No gene is listed for this step.
3. New starting compound: Glycine <=> Iminoglycine. Glycine + Oxygen <=> Iminoglycine + Hydrogen peroxide (R07463, EC 1.4.3.19). Catalysed by glycine oxidase: thiO (CEPID_12400).
4. 1-Deoxy-D-xylulose 5-phosphate + Iminoglycine + Thiocarboxy-[sulfur-carrier protein] <=> 2-[(2R,5Z)-2-Carboxy-4-methylthiazol-5(2H)-ylidene]ethyl phosphate. 1-Deoxy-D-xylulose 5-phosphate + Iminoglycine + Thiocarboxy-[sulfur-carrier protein] <=> 2-[(2R,5Z)-2-Carboxy-4-methylthiazol-5(2H)-ylidene]ethyl phosphate + Sulfur-carrier protein + 2 H2O (R10247, EC 2.8.1.10). Catalysed by thiazole synthase: thiG (CEPID_12410).
5. 2-[(2R,5Z)-2-Carboxy-4-methylthiazol-5(2H)-ylidene]ethyl phosphate <=> 2-(2-Carboxy-4-methylthiazol-5-yl)ethyl phosphate. Reaction R09977. No gene is listed for this step.
6. New starting compound: Aminoimidazole ribotide <=> 4-Amino-2-methyl-5-(phosphooxymethyl)pyrimidine. Aminoimidazole ribotide + S-Adenosyl-L-methionine <=> 4-Amino-2-methyl-5-(phosphooxymethyl)pyrimidine + 5'-Deoxyadenosine + L-Methionine + Formate + CO (R03472, EC 4.1.99.17). Catalysed by phosphomethylpyrimidine synthase: thiC (CEPID_05225).
7. 4-Amino-2-methyl-5-(phosphooxymethyl)pyrimidine <=> 4-Amino-5-hydroxymethyl-2-methylpyrimidine diphosphate. ATP + 4-Amino-2-methyl-5-(phosphooxymethyl)pyrimidine <=> ADP + 4-Amino-5-hydroxymethyl-2-methylpyrimidine diphosphate (R04509, EC 2.7.4.7). Catalysed by hydroxymethylpyrimidine/phosphomethylpyrimidine kinase: theD (CEPID_06190).
8. 4-Amino-5-hydroxymethyl-2-methylpyrimidine diphosphate + 2-(2-Carboxy-4-methylthiazol-5-yl)ethyl phosphate <=> Thiamin monophosphate. 4-Amino-5-hydroxymethyl-2-methylpyrimidine diphosphate + 2-(2-Carboxy-4-methylthiazol-5-yl)ethyl phosphate <=> Thiamin monophosphate + Diphosphate + CO2 (R10712, EC 2.5.1.3). Catalysed by thiamine-phosphate pyrophosphorylase: thiE (CEPID_12395).
9. Thiamin monophosphate <=> Thiamin diphosphate. ATP + Thiamin monophosphate <=> ADP + Thiamin diphosphate (R00617, EC 2.7.4.16). Catalysed by thiamine-monophosphate kinase: thiL (CEPID_05575).

Trehalose biosynthesis, D-glucose-1P => trehalose (module M00565, partly present):
1. D-Glucose 1-phosphate <=> ADP-glucose. ATP + D-Glucose 1-phosphate <=> Diphosphate + ADP-glucose (R00948, EC 2.7.7.27). Catalysed by glucose-1-phosphate adenylyltransferase: glgC (CEPID_04770).
2. ADP-glucose <=> Amylose. Reaction R02421. No gene is listed for this step.
3. Amylose <=> Starch (R02110, EC 2.4.1.18). Catalysed by 1,4-alpha-glucan branching enzyme: glgB (CEPID_05165).
4. Starch <=> Maltodextrin. Starch + n H2O <=> (n+1) Maltodextrin (R11261, EC 3.2.1.68). Catalysed by isoamylase: glgX (CEPID_08170).
5. Maltodextrin <=> 1-alpha-D-[(1->4)-alpha-D-Glucosyl](n-1)-alpha-D-glucopyranoside (R01824, EC 5.4.99.15). Catalysed by (1->4)-alpha-D-glucan 1-alpha-D-glucosylmutase: CEPID_08185.
6. 1-alpha-D-[(1->4)-alpha-D-Glucosyl](n-1)-alpha-D-glucopyranoside <=> alpha,alpha-Trehalose. 1-alpha-D-[(1->4)-alpha-D-Glucosyl](n-1)-alpha-D-glucopyranoside + H2O <=> alpha,alpha-Trehalose + Maltodextrin (R11256, EC 3.2.1.141). Catalysed by maltooligosyltrehalose trehalohydrolase: treZ (CEPID_08225).

NAD biosynthesis, aspartate => quinolinate => NAD (module M00115, partly present):
1. L-Aspartate <=> Iminoaspartate. Reaction R00481 or R07410 or R07407. No gene is listed for this step.
2. Iminoaspartate <=> Quinolinate. Quinolinate + 2 H2O + Orthophosphate <=> Iminoaspartate + Glycerone phosphate (R04292, EC 2.5.1.72). Catalysed by quinolinate synthase: nadA (CEPID_08135).
3. Quinolinate <=> Nicotinate D-ribonucleotide. Nicotinate D-ribonucleotide + Diphosphate + CO2 <=> Quinolinate + 5-Phospho-alpha-D-ribose 1-diphosphate (R03348, EC 2.4.2.19). Catalysed by nicotinate-nucleotide pyrophosphorylase (carboxylating): nadC (CEPID_08130).
4. Nicotinate D-ribonucleotide <=> Deamino-NAD+. ATP + Nicotinate D-ribonucleotide <=> Diphosphate + Deamino-NAD+ (R03005, EC 2.7.7.18). Catalysed by nicotinate-nucleotide adenylyltransferase: nadD (CEPID_09630).
5. Deamino-NAD+ <=> NAD+. ATP + Deamino-NAD+ + Ammonia <=> AMP + Diphosphate + NAD+ (R00189, EC 6.3.1.5). Catalysed by NAD+ synthase: nadE (CEPID_10210).

Fatty acid biosynthesis, initiation (module M00082, partly present):
1. Acetyl-CoA <=> Malonyl-CoA. ATP + Acetyl-CoA + HCO3- <=> ADP + Orthophosphate + Malonyl-CoA (R00742, EC 6.4.1.2). Catalysed by acetyl-CoA/propionyl-CoA/long-chain acyl-CoA carboxylase, biotin carboxylase, biotin carboxyl carrier protein: bccA.
2. Malonyl-CoA <=> Malonyl-[acyl-carrier protein]. Malonyl-CoA + Acyl-carrier protein <=> CoA + Malonyl-[acyl-carrier protein] (R01626, EC 2.3.1.-). Catalysed by fatty acid synthase, bacteria type: fasB.
3. From the substrate of step 1: Acetyl-CoA <=> Acetyl-[acyl-carrier protein]. Acetyl-CoA + Acyl-carrier protein <=> CoA + Acetyl-[acyl-carrier protein] (R01624, EC 2.3.1.-). Catalysed by fatty acid synthase, bacteria type: fasB.
4. Acetyl-[acyl-carrier protein] + Malonyl-[acyl-carrier protein] <=> Acetoacetyl-[acp]. Reaction R04355 (fasB), as in step 1 of module M00083.

Adenine ribonucleotide degradation, AMP => Urate (module M00958, partly present):
1. AMP <=> IMP. Reaction R00181. No gene is listed for this step.
2. IMP <=> Inosine. IMP + H2O <=> Inosine + Orthophosphate (R01126, EC 3.1.3.5). Catalysed by 5'-nucleotidase: CEPID_03840, CEPID_07055.
3. From the substrate of step 1: AMP <=> Adenosine. AMP + H2O <=> Adenosine + Orthophosphate (R00183, EC 3.1.3.5). Catalysed by 5'-nucleotidase: CEPID_03840, CEPID_07055.
4. Adenosine <=> Inosine. Adenosine + H2O <=> Inosine + Ammonia (R01560, EC 3.5.4.4). Catalysed by adenosine deaminase: CEPID_02785; purine-nucleoside/S-methyl-5'-thioadenosine phosphorylase / adenosine deaminase: CEPID_08330.
5. Inosine <=> Hypoxanthine. Inosine + Orthophosphate <=> Hypoxanthine + alpha-D-Ribose 1-phosphate (R01863, EC 2.4.2.1). Catalysed by purine-nucleoside/S-methyl-5'-thioadenosine phosphorylase / adenosine deaminase: CEPID_08330.
6. Hypoxanthine <=> Xanthine. Reaction R01768 or R01769. No gene is listed for this step.
7. Xanthine <=> Urate. Reaction R02103 or R02107. No gene is listed for this step.

Phenylalanine biosynthesis, chorismate => phenylpyruvate => phenylalanine (module M00024, partly present):
1. Chorismate <=> Prephenate (R01715, EC 5.4.99.5). Catalysed by chorismate mutase: CEPID_03860.
2. Prephenate <=> Phenylpyruvate. Prephenate <=> Phenylpyruvate + H2O + CO2 (R01373, EC 4.2.1.51). Catalysed by prephenate dehydratase: pheA (CEPID_11740).
3. Phenylpyruvate <=> L-Phenylalanine. L-Phenylalanine + 2-Oxoglutarate <=> Phenylpyruvate + L-Glutamate (R00694, EC 2.6.1.9). Catalysed by histidinol-phosphate aminotransferase: hisC, CEPID_08775, pat.

Tyrosine biosynthesis, chorismate => HPP => tyrosine (module M00025, partly present):
1. Chorismate <=> Prephenate. Reaction R01715 (CEPID_03860), as in step 1 of module M00024.
2. Prephenate <=> 3-(4-Hydroxyphenyl)pyruvate. Prephenate + NAD+ <=> 3-(4-Hydroxyphenyl)pyruvate + CO2 + NADH + H+ (R01728, EC 1.3.1.12). Catalysed by prephenate dehydrogenase: tyrA (CEPID_01105).
3. 3-(4-Hydroxyphenyl)pyruvate <=> L-Tyrosine. L-Tyrosine + 2-Oxoglutarate <=> 3-(4-Hydroxyphenyl)pyruvate + L-Glutamate (R00734, EC 2.6.1.9). Catalysed by histidinol-phosphate aminotransferase: hisC, CEPID_08775, pat.

Pyrimidine ribonucleotide biosynthesis, UMP => UDP/UTP,CDP/CTP (module M00052, partly present):
1. UMP <=> UDP. ATP + UMP <=> ADP + UDP (R00158, EC 2.7.4.22). Catalysed by uridylate kinase: pyrH (CEPID_07815).
2. UDP <=> UTP. ATP + UDP <=> ADP + UTP (R00156, EC 2.7.4.6). Catalysed by nucleoside-diphosphate kinase: ndk.
3. UTP <=> CTP. Reaction R00571 or R00573. No gene is listed for this step.
4. CTP <=> CDP. ATP + CDP <=> ADP + CTP (R00570, EC 2.7.4.6). Catalysed by nucleoside-diphosphate kinase: ndk.

Assimilatory sulfate reduction, sulfate => H2S (module M00176, partly present):
1. Sulfate <=> Adenylyl sulfate. ATP + Sulfate <=> Diphosphate + Adenylyl sulfate (R00529, EC 2.7.7.4). Catalysed by sulfate adenylyltransferase subunit 1: CEPID_09580; sulfate adenylyltransferase subunit 2: mmcV (CEPID_09575).
2. Adenylyl sulfate <=> 3'-Phosphoadenylyl sulfate. Reaction R00509. No gene is listed for this step.
3. 3'-Phosphoadenylyl sulfate <=> Sulfite. Thioredoxin + 3'-Phosphoadenylyl sulfate <=> Thioredoxin disulfide + Sulfite + Adenosine 3',5'-bisphosphate (R02021, EC 1.8.4.8). Catalysed by phosphoadenosine phosphosulfate reductase: cysH (CEPID_09570).
4. Sulfite <=> Hydrogen sulfide. Hydrogen sulfide + 6 Oxidized ferredoxin + 3 H2O <=> Sulfite + 6 Reduced ferredoxin + 6 H+ (R00859, EC 1.8.7.1). Catalysed by sulfite reductase (ferredoxin): sir2 (CEPID_09560).

Homoprotocatechuate degradation, homoprotocatechuate => 2-oxohept-3-enedioate (module M00533, partly present):
1. 3,4-Dihydroxyphenylacetate <=> 2-Hydroxy-5-carboxymethylmuconate semialdehyde. Reaction R03303. No gene is listed for this step.
2. 2-Hydroxy-5-carboxymethylmuconate semialdehyde <=> 5-Carboxymethyl-2-hydroxymuconate. 2-Hydroxy-5-carboxymethylmuconate semialdehyde + NAD+ + H2O <=> 5-Carboxymethyl-2-hydroxymuconate + NADH + H+ (R04418, EC 1.2.1.60). Catalysed by 5-carboxymethyl-2-hydroxymuconic-semialdehyde dehydrogenase: hpcC (CEPID_11890).
3. 5-Carboxymethyl-2-hydroxymuconate <=> 5-Carboxy-2-oxohept-3-enedioate. Reaction R04379. No gene is listed for this step.
4. 5-Carboxy-2-oxohept-3-enedioate <=> 2-Hydroxyhepta-2,4-dienedioate. 5-Carboxy-2-oxohept-3-enedioate <=> 2-Hydroxyhepta-2,4-dienedioate + CO2 (R04380, EC 4.1.1.68). Catalysed by 5-oxopent-3-ene-1,2,5-tricarboxylate decarboxylase / 2-hydroxyhepta-2,4-diene-1,7-dioate isomerase: hpaG (CEPID_11900).
5. 2-Hydroxyhepta-2,4-dienedioate <=> 2-Oxohept-3-enedioate. 2-Oxohept-3-enedioate <=> 2-Hydroxyhepta-2,4-dienedioate (R04134, EC 5.3.3.-). Catalysed by 5-oxopent-3-ene-1,2,5-tricarboxylate decarboxylase / 2-hydroxyhepta-2,4-diene-1,7-dioate isomerase: hpaG.

Isoleucine biosynthesis, pyruvate => 2-oxobutanoate (module M00535, partly present):
1. Pyruvate <=> (R)-2-Methylmalate. Reaction R07399. No gene is listed for this step.
2. (R)-2-Methylmalate <=> 2-Methylmaleate. (R)-2-Methylmalate <=> 2-Methylmaleate + H2O (R03896, EC 4.2.1.35). Catalysed by 3-isopropylmalate/(R)-2-methylmalate dehydratase large subunit: leuC; 3-isopropylmalate/(R)-2-methylmalate dehydratase small subunit: leuD.
3. 2-Methylmaleate <=> D-erythro-3-Methylmalate. 2-Methylmaleate + H2O <=> D-erythro-3-Methylmalate (R03898, EC 4.2.1.35). Catalysed by 3-isopropylmalate/(R)-2-methylmalate dehydratase large subunit: leuC; 3-isopropylmalate/(R)-2-methylmalate dehydratase small subunit: leuD.
4. D-erythro-3-Methylmalate <=> 2-Oxobutanoate. 2-Oxobutanoate + CO2 + NADH + H+ <=> D-erythro-3-Methylmalate + NAD+ (R00994, EC 1.1.1.85). Catalysed by 3-isopropylmalate dehydrogenase: leuB.

Cysteine biosynthesis, methionine => cysteine (module M00609, partly present):
1. L-Methionine <=> S-Adenosyl-L-methionine. Orthophosphate + Diphosphate + S-Adenosyl-L-methionine <=> ATP + L-Methionine + H2O (R00177, EC 2.5.1.6). Catalysed by S-adenosylmethionine synthetase: metK (CEPID_06845).
2. S-Adenosyl-L-methionine <=> S-Adenosyl-L-homocysteine. Reaction R10404. No gene is listed for this step.
3. S-Adenosyl-L-homocysteine <=> S-Ribosyl-L-homocysteine. S-Adenosyl-L-homocysteine + H2O <=> S-Ribosyl-L-homocysteine + Adenine (R00194, EC 3.2.2.9). Catalysed by adenosylhomocysteine nucleosidase: mtnN (CEPID_12370).
4. S-Ribosyl-L-homocysteine <=> L-Homocysteine. S-Ribosyl-L-homocysteine <=> (S)-4,5-Dihydroxypentane-2,3-dione + L-Homocysteine (R01291, EC 4.4.1.21). Catalysed by S-ribosylhomocysteine lyase: luxS (CEPID_12365).
5. L-Homocysteine <=> L-Cystathionine. Reaction R10305. No gene is listed for this step.
6. L-Cystathionine <=> L-Cysteine. Reaction R01001. No gene is listed for this step.

Thiamine salvage pathway, HMP/HET => TMP (module M00899, partly present):
1. 5-(2-Hydroxyethyl)-4-methylthiazole <=> 4-Methyl-5-(2-phosphooxyethyl)thiazole. Reaction R04448. No gene is listed for this step.
2. New starting compound: 4-Amino-5-hydroxymethyl-2-methylpyrimidine <=> 4-Amino-2-methyl-5-(phosphooxymethyl)pyrimidine. ATP + 4-Amino-5-hydroxymethyl-2-methylpyrimidine <=> ADP + 4-Amino-2-methyl-5-(phosphooxymethyl)pyrimidine (R03471, EC 2.7.1.49). Catalysed by hydroxymethylpyrimidine/phosphomethylpyrimidine kinase: theD.
3. 4-Amino-2-methyl-5-(phosphooxymethyl)pyrimidine <=> 4-Amino-5-hydroxymethyl-2-methylpyrimidine diphosphate. Reaction R04509 (theD), as in step 7 of module M00895.
4. 4-Amino-5-hydroxymethyl-2-methylpyrimidine diphosphate + 4-Methyl-5-(2-phosphooxyethyl)thiazole <=> Thiamin monophosphate. 4-Amino-5-hydroxymethyl-2-methylpyrimidine diphosphate + 4-Methyl-5-(2-phosphooxyethyl)thiazole <=> Diphosphate + Thiamin monophosphate (R03223, EC 2.5.1.3). Catalysed by thiamine-phosphate pyrophosphorylase: thiE.

Glycogen degradation, glycogen => glucose-6P (module M00855, partly present):
1. Starch <=> D-Glucose 1-phosphate. Starch + Orthophosphate <=> Amylose + D-Glucose 1-phosphate (R02111, EC 2.4.1.1). Catalysed by glycogen phosphorylase: glgP (CEPID_08050); 4-alpha-glucanotransferase: malQ (CEPID_08975).
2. D-Glucose 1-phosphate <=> D-Glucose 6-phosphate (R08639, EC 5.4.2.2). Catalysed by phosphoglucomutase: pgm.

Guanine ribonucleotide degradation, GMP => Urate (module M00959, partly present):
1. GMP <=> Guanosine. GMP + H2O <=> Guanosine + Orthophosphate (R01227, EC 3.1.3.5). Catalysed by 5'-nucleotidase: CEPID_03840, CEPID_07055.
2. Guanosine <=> Guanine. Guanosine + Orthophosphate <=> Guanine + alpha-D-Ribose 1-phosphate (R02147, EC 2.4.2.1). Catalysed by purine-nucleoside/S-methyl-5'-thioadenosine phosphorylase / adenosine deaminase: CEPID_08330.
3. Guanine <=> Xanthine. Reaction R01676. No gene is listed for this step.
4. Xanthine <=> Urate. Reaction R02103 or R02107. No gene is listed for this step.

Zeaxanthin biosynthesis, lycopene => beta-carotene => zeaxanthin (module M01045, partly present):
1. Lycopene <=> gamma-Carotene (R05341, EC 5.5.1.19). Catalysed by lycopene beta-cyclase: CEPID_06660.
2. gamma-Carotene <=> beta-Carotene (R03824, EC 5.5.1.19). Catalysed by lycopene beta-cyclase: CEPID_06660.
3. beta-Carotene => beta-Cryptoxanthin. Reaction R07558. No gene is listed for this step.
4. beta-Cryptoxanthin => Zeaxanthin. Reaction R07559. No gene is listed for this step.

Further reactions:
* trans-Hexadec-2-enoyl-CoA <=> (S)-3-Hydroxyhexadecanoyl-CoA. (S)-3-Hydroxyhexadecanoyl-CoA <=> trans-Hexadec-2-enoyl-CoA + H2O (R04738, EC 4.2.1.17). Catalysed by enoyl-CoA hydratase: echA8.
* trans-Tetradec-2-enoyl-CoA <=> (S)-3-Hydroxytetradecanoyl-CoA. (S)-3-Hydroxytetradecanoyl-CoA <=> trans-Tetradec-2-enoyl-CoA + H2O (R04740, EC 4.2.1.17). Catalysed by enoyl-CoA hydratase: echA8.
* 2-trans-Dodecenoyl-CoA <=> (S)-3-Hydroxydodecanoyl-CoA. (S)-3-Hydroxydodecanoyl-CoA <=> 2-trans-Dodecenoyl-CoA + H2O (R04170, EC 4.2.1.17). Catalysed by enoyl-CoA hydratase: echA8.
* trans-Dec-2-enoyl-CoA <=> (S)-Hydroxydecanoyl-CoA. (S)-Hydroxydecanoyl-CoA <=> trans-Dec-2-enoyl-CoA + H2O (R04744, EC 4.2.1.17). Catalysed by enoyl-CoA hydratase: echA8.
* trans-Oct-2-enoyl-CoA <=> (S)-3-Hydroxyoctanoyl-CoA. (S)-3-Hydroxyoctanoyl-CoA <=> trans-Oct-2-enoyl-CoA + H2O (R04746, EC 4.2.1.17). Catalysed by enoyl-CoA hydratase: echA8.
* trans-Hex-2-enoyl-CoA <=> (S)-Hydroxyhexanoyl-CoA. (S)-Hydroxyhexanoyl-CoA <=> trans-Hex-2-enoyl-CoA + H2O (R04749, EC 4.2.1.17). Catalysed by enoyl-CoA hydratase: echA8.
* 3-Oxohexanoyl-CoA <=> Butanoyl-CoA + Acetyl-CoA. Acetyl-CoA + Butanoyl-CoA <=> CoA + 3-Oxohexanoyl-CoA (R01177, EC 2.3.1.9). Catalysed by acetyl-CoA C-acetyltransferase: CEPID_11450.
* Crotonoyl-CoA <=> (S)-3-Hydroxybutanoyl-CoA. (S)-3-Hydroxybutanoyl-CoA <=> Crotonoyl-CoA + H2O (R03026, EC 4.2.1.150, 4.2.1.17). Catalysed by enoyl-CoA hydratase: echA8; short-chain-enoyl-CoA hydratase: paaF (CEPID_12225).
* Acetoacetyl-CoA <=> Acetyl-CoA. 2 Acetyl-CoA <=> CoA + Acetoacetyl-CoA (R00238, EC 2.3.1.9). Catalysed by acetyl-CoA C-acetyltransferase: CEPID_11450.
* 3-Hydroxypropionyl-CoA <=> Propenoyl-CoA. 3-Hydroxypropionyl-CoA <=> Propenoyl-CoA + H2O (R03045, EC 4.2.1.17). Catalysed by enoyl-CoA hydratase: echA8.
* Pyruvate <=> Oxaloacetate. ATP + Pyruvate + HCO3- <=> ADP + Orthophosphate + Oxaloacetate (R00344, EC 6.4.1.1). Catalysed by pyruvate carboxylase: CEPID_02845.
* (2S)-Ethylmalonyl-CoA <=> (2R)-Ethylmalonyl-CoA (R09979, EC 5.1.99.1). Catalysed by methylmalonyl-CoA/ethylmalonyl-CoA epimerase: CEPID_05135.
* 2-Oxoglutarate <=> L-Glutamate. L-Glutamate + NADP+ + H2O <=> 2-Oxoglutarate + Ammonia + NADPH + H+ (R00248, EC 1.4.1.3, 1.4.1.4). Catalysed by glutamate dehydrogenase (NAD(P)+): gdhA (CEPID_09370); glutamate dehydrogenase (NADP+): gdh (CEPID_08025).
* D-Erythrose 4-phosphate + Glycerone phosphate <=> Sedoheptulose 1,7-bisphosphate. Sedoheptulose 1,7-bisphosphate <=> Glycerone phosphate + D-Erythrose 4-phosphate (R01829, EC 4.1.2.13). Catalysed by fructose-bisphosphate aldolase, class II: fba.
* 5'-Methylthioadenosine <=> 5-Methylthio-D-ribose. 5'-Methylthioadenosine + H2O <=> Adenine + 5-Methylthio-D-ribose (R01401, EC 3.2.2.9). Catalysed by adenosylhomocysteine nucleosidase: mtnN.
* 5'-Methylthioadenosine <=> S-Methyl-5-thio-D-ribose 1-phosphate. 5'-Methylthioadenosine + Orthophosphate <=> Adenine + S-Methyl-5-thio-D-ribose 1-phosphate (R01402, EC 2.4.2.28). Catalysed by purine-nucleoside/S-methyl-5'-thioadenosine phosphorylase / adenosine deaminase: CEPID_08330.
* Cobalt-sirohydrochlorin <=> Cobalt-factor III. Cobalt-sirohydrochlorin + S-Adenosyl-L-methionine <=> Cobalt-factor III + S-Adenosyl-L-homocysteine (R05808, EC 2.1.1.151). Catalysed by precorrin-2 C20-methyltransferase / precorrin-3B C17-methyltransferase: cobIJ.
* Cobalt-precorrin 4 <=> Cobalt-precorrin 5A. Cobalt-precorrin 4 + S-Adenosyl-L-methionine <=> Cobalt-precorrin 5A + S-Adenosyl-L-homocysteine (R05810, EC 2.1.1.271). Catalysed by precorrin-4/cobalt-precorrin-4 C11-methyltransferase: cobM.
* Cobalt-precorrin 6 <=> Cobalt-dihydro-precorrin 6. Cobalt-precorrin 6 + NADH + H+ <=> Cobalt-dihydro-precorrin 6 + NAD+ (R05812, EC 1.3.1.106). Catalysed by precorrin-6A/cobalt-precorrin-6A reductase: cobK.
* Cobalt-dihydro-precorrin 6 <=> Cobalt-precorrin 7. Cobalt-dihydro-precorrin 6 + S-Adenosyl-L-methionine <=> Cobalt-precorrin 7 + S-Adenosyl-L-homocysteine + CO2 (R07774, EC 2.1.1.196). Catalysed by precorrin-6B C5,15-methyltransferase / cobalt-precorrin-6B C5,C15-methyltransferase: cobL.
* Cobalt-precorrin 7 <=> Cobalt-precorrin 8. Cobalt-precorrin 7 + S-Adenosyl-L-methionine <=> Cobalt-precorrin 8 + S-Adenosyl-L-homocysteine (R07775, EC 2.1.1.289). Catalysed by precorrin-6B C5,15-methyltransferase / cobalt-precorrin-6B C5,C15-methyltransferase: cobL.
* Cobalt-precorrin 8 <=> Cobyrinate (R05814, EC 5.4.99.60). Catalysed by precorrin-8X/cobalt-precorrin-8 methylmutase: cobH.
* Cobyrinate <=> Cob(II)yrinate a,c diamide. Cobyrinate + 2 L-Glutamine + 2 ATP + 2 H2O <=> Cob(II)yrinate a,c diamide + 2 L-Glutamate + 2 ADP + 2 Orthophosphate (R05815, EC 6.3.5.11). Catalysed by cobyrinic acid a,c-diamide synthase: cobB.
* Geranylgeranyl diphosphate <=> Prephytoene diphosphate. 2 Geranylgeranyl diphosphate <=> Diphosphate + Prephytoene diphosphate (R02065, EC 2.5.1.32). Catalysed by 15-cis-phytoene synthase: CEPID_09010.
* Prephytoene diphosphate <=> 15-cis-Phytoene. Prephytoene diphosphate <=> Diphosphate + 15-cis-Phytoene (R04218, EC 2.5.1.32). Catalysed by 15-cis-phytoene synthase: CEPID_09010.
* Dolichyl phosphate D-mannose + [Protein]-L-serine <=> (Man)1 (Ser/Thr)1. Dolichyl phosphate D-mannose + [Protein]-L-serine <=> Dolichyl phosphate + G13027 (R07620, EC 2.4.1.109). Catalysed by dolichyl-phosphate-mannose-protein mannosyltransferase: pmt (CEPID_04075).
* 5-Oxopentanoate <=> Glutarate. 5-Oxopentanoate + NAD+ + H2O <=> Glutarate + NADH + H+ (R02401, EC 1.2.1.20). Catalysed by succinate-semialdehyde dehydrogenase / glutarate-semialdehyde dehydrogenase: gabD (CEPID_11870), gabD2 (CEPID_12430).
* Glutaryl-CoA <=> Crotonoyl-CoA. Glutaryl-CoA + Electron-transferring flavoprotein <=> Crotonoyl-CoA + Reduced electron-transferring flavoprotein + CO2 (R02488, EC 1.3.8.6). Catalysed by glutaryl-CoA dehydrogenase: ACX4 (CEPID_11420).
* L-2-Aminoadipate 6-semialdehyde <=> L-2-Aminoadipate (R13037). Catalysed by L-aminoadipate-semialdehyde dehydrogenase: ALDH7A1 (CEPID_09365).
* D-Glycerate <=> 2-Phospho-D-glycerate. D-Glycerate + ATP <=> 2-Phospho-D-glycerate + ADP (R08572, EC 2.7.1.165). Catalysed by glycerate 2-kinase: CEPID_08030.
* 2-Phosphoglycolate <=> Glycolate. 2-Phosphoglycolate + H2O <=> Glycolate + Orthophosphate (R01334, EC 3.1.3.18). Catalysed by phosphoglycolate phosphatase: CEPID_08780.
* 3-Ketoglutaryl-[acp] methyl ester <=> 3-Hydroxyglutaryl-[acp] methyl ester. 3-Ketoglutaryl-[acp] methyl ester + NADPH + H+ <=> 3-Hydroxyglutaryl-[acp] methyl ester + NADP+ (R10116, EC 1.1.1.100). Catalysed by 3-oxoacyl-[acyl-carrier protein] reductase: CEPID_09160.
* 3-Ketopimeloyl-[acp] methyl ester <=> 3-Hydroxypimeloyl-[acp] methyl ester. 3-Ketopimeloyl-[acp] methyl ester + NADPH + H+ <=> 3-Hydroxypimeloyl-[acp] methyl ester + NADP+ (R10120, EC 1.1.1.100). Catalysed by 3-oxoacyl-[acyl-carrier protein] reductase: CEPID_09160.
* 2-Methoxy-6-all-trans-polyprenyl-1,4-benzoquinol <=> 5-Methoxy-2-methyl-3-(all-trans-polyprenyl)benzene-1,4-diol. S-Adenosyl-L-methionine + 2-Methoxy-6-all-trans-polyprenyl-1,4-benzoquinol <=> S-Adenosyl-L-homocysteine + 5-Methoxy-2-methyl-3-(all-trans-polyprenyl)benzene-1,4-diol (R09737, EC 2.1.1.201). Catalysed by demethylmenaquinone methyltransferase / 2-methoxy-6-polyprenyl-1,4-benzoquinol methylase: ubiE.
* UDP-glucose <=> UDP-glucuronate. UDP-glucose + H2O + 2 NAD+ <=> UDP-glucuronate + 2 NADH + 2 H+ (R00286, EC 1.1.1.22). Catalysed by UDPglucose 6-dehydrogenase: CEPID_11380.
* (Z)-But-2-ene-1,2,3-tricarboxylate <=> (2S,3R)-3-Hydroxybutane-1,2,3-tricarboxylate. (2S,3R)-3-Hydroxybutane-1,2,3-tricarboxylate <=> (Z)-But-2-ene-1,2,3-tricarboxylate + H2O (R04425, EC 4.2.1.99). Catalysed by aconitate hydratase A / 2-methylisocitrate dehydratase: acn.
* L-Leucine <=> 4-Methyl-2-oxopentanoate. L-Leucine + 2-Oxoglutarate <=> 4-Methyl-2-oxopentanoate + L-Glutamate (R01090, EC 2.6.1.42). Catalysed by branched-chain amino acid aminotransferase: ilvE.
* 3-Methylcrotonyl-CoA <=> 3-Methylglutaconyl-CoA. ATP + 3-Methylcrotonyl-CoA + HCO3- <=> ADP + Orthophosphate + 3-Methylglutaconyl-CoA (R04138, EC 6.4.1.4). Catalysed by 3-methylcrotonyl-CoA carboxylase alpha subunit: accA1 (CEPID_03910); 3-methylcrotonyl-CoA carboxylase beta subunit: Mccc2 (CEPID_03905).
* Pyruvate <=> L-Alanine. L-Alanine + 2-Oxoglutarate <=> Pyruvate + L-Glutamate (R00258, EC 2.6.1.2). Catalysed by alanine-synthesizing transaminase: aspC (CEPID_11370).
* Anthraniloyl-CoA <=> 2-Methylquinolin-4-ol. Anthraniloyl-CoA + 2 Malonyl-CoA <=> 2-Methylquinolin-4-ol + 3 CO2 + 3 CoA (R12049, EC 2.3.1.-). Catalysed by acyl carrier protein: CEPID_08820.
* Indoleglycerol phosphate <=> Indole. Indoleglycerol phosphate <=> Indole + D-Glyceraldehyde 3-phosphate (R02340, EC 4.2.1.20). Catalysed by tryptophan synthase alpha chain: trpA; tryptophan synthase beta chain: trpB2, trpB.
* Nitrite <=> Nitric oxide. Nitric oxide + H2O + Ferricytochrome c <=> Nitrite + Ferrocytochrome c + H+ (R00783, EC 1.7.2.1). Catalysed by nitrite reductase (NO-forming): CEPID_00845, CEPID_05020.
* Nitrite <=> Nitric oxide. Nitric oxide + H2O + Oxidized azurin <=> Nitrite + Reduced azurin + H+ (R00785, EC 1.7.2.1). Catalysed by nitrite reductase (NO-forming): CEPID_00845, CEPID_05020.
* Acetate <=> Acetyl-CoA. ATP + Acetate + CoA <=> AMP + Diphosphate + Acetyl-CoA (R00235, EC 6.2.1.1). Catalysed by acetyl-CoA synthetase: CEPID_11430.
* 5,10-Methylenetetrahydrofolate <=> 5-Methyltetrahydrofolate. 5-Methyltetrahydrofolate + NAD+ <=> 5,10-Methylenetetrahydrofolate + NADH + H+ (R07168, EC 1.5.1.54). Catalysed by methylenetetrahydrofolate reductase (NADH): metF (CEPID_08420).
* 2-Oxo-3-hydroxy-4-phosphobutanoate <=> O-Phospho-4-hydroxy-L-threonine. O-Phospho-4-hydroxy-L-threonine + 2-Oxoglutarate <=> 2-Oxo-3-hydroxy-4-phosphobutanoate + L-Glutamate (R05085, EC 2.6.1.52). Catalysed by phosphoserine aminotransferase: serC.
* O-Phospho-L-serine <=> N-[(2S)-2-Amino-2-carboxyethyl]-L-glutamate. O-Phospho-L-serine + L-Glutamate <=> N-[(2S)-2-Amino-2-carboxyethyl]-L-glutamate + Orthophosphate (R11705, EC 2.5.1.140). Catalysed by N-(2-amino-2-carboxyethyl)-L-glutamate synthase: CEPID_00035.
* Thiamin monophosphate <=> Thiamine. Thiamin monophosphate + H2O <=> Thiamine + Orthophosphate (R02135, EC 3.1.3.100). Catalysed by ribosome biogenesis GTPase / thiamine phosphate phosphatase: CEPID_03320.
* L-Threonine <=> 2-Oxobutanoate. L-Threonine <=> 2-Oxobutanoate + Ammonia (R00996, EC 4.3.1.19). Catalysed by threonine dehydratase: ilvA (CEPID_08230).
* Pimelate <=> Pimeloyl-CoA. ATP + Pimelate + CoA <=> AMP + Diphosphate + Pimeloyl-CoA (R03209, EC 6.2.1.14). Catalysed by 6-carboxyhexanoate--CoA ligase: CEPID_09085.
* Ammonia <=> L-Glutamine. ATP + L-Glutamate + Ammonia <=> ADP + Orthophosphate + L-Glutamine (R00253, EC 6.3.1.2). Catalysed by glutamine synthetase: CEPID_08625, CEPID_08710.
* (2R)-3-Sulfolactate <=> 3-Sulfopyruvate. (2R)-3-Sulfolactate + NAD+ <=> 3-Sulfopyruvate + NADH + H+ (R07136, EC 1.1.1.37). Catalysed by malate dehydrogenase: mdh.
* (R)-Pantoate + beta-Alanine <=> Pantothenate. ATP + (R)-Pantoate + beta-Alanine <=> AMP + Diphosphate + Pantothenate (R02473, EC 6.3.2.1). Catalysed by pantoate--beta-alanine ligase: panC (CEPID_02765).
* 3-Oxopropanoate <=> Acetyl-CoA. 3-Oxopropanoate + CoA + NAD+ <=> Acetyl-CoA + CO2 + NADH + H+ (R00705, EC 1.2.1.18, 1.2.1.27). Catalysed by malonate-semialdehyde dehydrogenase (acetylating) / methylmalonate-semialdehyde dehydrogenase: mmsA (CEPID_02040).
* 3-Oxopropanoate <=> Acetyl-CoA. 3-Oxopropanoate + CoA + NADP+ <=> Acetyl-CoA + CO2 + NADPH + H+ (R00706, EC 1.2.1.18). Catalysed by malonate-semialdehyde dehydrogenase (acetylating) / methylmalonate-semialdehyde dehydrogenase: mmsA.
* Adenylated molybdopterin <=> Molybdoenzyme molybdenum cofactor. Adenylated molybdopterin + Molybdate <=> Molybdoenzyme molybdenum cofactor + AMP + H2O (R09735, EC 2.10.1.1). Catalysed by molybdopterin molybdotransferase: moeA1 (CEPID_04050).
* L-Serine <=> Pyruvate. L-Serine <=> Pyruvate + Ammonia (R00220, EC 4.3.1.17, 4.3.1.19). Catalysed by L-serine dehydratase: CEPID_06860, CEPID_07030; threonine dehydratase: ilvA.
* 8-Amino-7-(carboxyamino)nonanoate <=> Dethiobiotin. 8-Amino-7-(carboxyamino)nonanoate + ATP <=> Dethiobiotin + ADP + Orthophosphate (R12934, EC 6.3.3.3). Catalysed by dethiobiotin synthetase: bioD.
* L-Glutamate + L-Cysteine <=> gamma-L-Glutamyl-L-cysteine. ATP + L-Glutamate + L-Cysteine <=> ADP + Orthophosphate + gamma-L-Glutamyl-L-cysteine (R00894, EC 6.3.2.2). Catalysed by glutamate---cysteine ligase / carboxylate-amine ligase: CEPID_10935.
